A KEGG organism pathway
Organism: Nocardioides euryhalodurans (Prokaryotes > Bacteria > Actinomycetota > Nocardioides) (part 2 of 2)
Derived from the reference map by orthology, which does not show that the pathway is active here.

Further reactions
  (S)-Malate <=> Glyoxylate. (S)-Malate + CoA <=> Acetyl-CoA + H2O + Glyoxylate (R00472, EC 2.3.3.9). Catalysed by malate synthase: aceB (EXE57_16540).
  Pyruvate <=> Phosphoenolpyruvate. ATP + Pyruvate <=> ADP + Phosphoenolpyruvate (R00200, EC 2.7.1.40). Catalysed by pyruvate kinase: pyk (EXE57_00335).
  Phosphoenolpyruvate <=> Enolpyruvoyl-2-diphospho-5'-guanosine. Phosphoenolpyruvate + GTP <=> Enolpyruvoyl-2-diphospho-5'-guanosine + Diphosphate (R12646, EC 2.7.7.105). Catalysed by 2-phospho-L-lactate/phosphoenolpyruvate guanylyltransferase: cofC.
  Enolpyruvoyl-2-diphospho-5'-guanosine + 7,8-Didemethyl-8-hydroxy-5-deazariboflavin <=> Dehydro coenzyme F420-0. Enolpyruvoyl-2-diphospho-5'-guanosine + 7,8-Didemethyl-8-hydroxy-5-deazariboflavin <=> GMP + Dehydro coenzyme F420-0 (R12648, EC 2.7.8.28). Catalysed by LPPG:FO 2-phospho-L-lactate transferase: EXE57_06555.
  Pyruvate <=> Acetyl-CoA. Pyruvate + CoA + NAD+ <=> Acetyl-CoA + CO2 + NADH + H+ (R00209, EC 1.2.1.104). Catalysed by pyruvate dehydrogenase E1 component: aceE (EXE57_04320); dihydrolipoyl dehydrogenase: lpdA (EXE57_03690), lpdA (EXE57_06980); pyruvate dehydrogenase E2 component (dihydrolipoyllysine-residue acetyltransferase): sucB (EXE57_03695), EXE57_13285.
  Succinate semialdehyde <=> Succinate. Succinate semialdehyde + NAD+ + H2O <=> Succinate + NADH + H+ (R00713, EC 1.2.1.16). Catalysed by succinate-semialdehyde dehydrogenase / glutarate-semialdehyde dehydrogenase: EXE57_07480, EXE57_12605, EXE57_13185.
  Succinate semialdehyde <=> Succinate. Succinate semialdehyde + NADP+ + H2O <=> Succinate + NADPH + H+ (R00714, EC 1.2.1.16, 1.2.1.79). Catalysed by succinate-semialdehyde dehydrogenase / glutarate-semialdehyde dehydrogenase: EXE57_07480, EXE57_12605, EXE57_13185.
  (S)-3-Hydroxybutanoyl-CoA <=> Acetoacetyl-CoA. (S)-3-Hydroxybutanoyl-CoA + NADP+ <=> Acetoacetyl-CoA + NADPH + H+ (R01976, EC 1.1.1.157). Catalysed by 3-hydroxybutyryl-CoA dehydrogenase: EXE57_05050.
  Oxaloacetate <=> Phosphoenolpyruvate. GTP + Oxaloacetate <=> GDP + Phosphoenolpyruvate + CO2 (R00431, EC 4.1.1.32). Catalysed by phosphoenolpyruvate carboxykinase (GTP): EXE57_10790, EXE57_11035.
  Oxaloacetate <=> Phosphoenolpyruvate. ITP + Oxaloacetate <=> IDP + Phosphoenolpyruvate + CO2 (R00726, EC 4.1.1.32). Catalysed by phosphoenolpyruvate carboxykinase (GTP): EXE57_10790, EXE57_11035.
  L-Glutamate <=> L-Glutamine. 2 L-Glutamate + NADP+ <=> L-Glutamine + 2-Oxoglutarate + NADPH + H+ (R00114, EC 1.4.1.13). Catalysed by glutamate synthase (NADPH) large chain: gltB; glutamate synthase (NADPH) small chain: EXE57_00330.
  L-Glutamate <=> 2-Oxoglutarate. L-Glutamate + NAD+ + H2O <=> 2-Oxoglutarate + Ammonia + NADH + H+ (R00243, EC 1.4.1.2). Catalysed by glutamate dehydrogenase: EXE57_16675.
  2-Oxoglutarate <=> Succinyl-CoA. 2-Oxoglutarate + CoA + NAD+ <=> Succinyl-CoA + CO2 + NADH + H+ (R08549, EC 1.2.1.105). Catalysed by dihydrolipoyl dehydrogenase: lpdA; multifunctional 2-oxoglutarate metabolism enzyme: EXE57_05265.
  L-Glutamate <=> 4-Aminobutanoate. L-Glutamate <=> 4-Aminobutanoate + CO2 (R00261, EC 4.1.1.15). Catalysed by glutamate decarboxylase: EXE57_10965.
  L-Glutamate <=> L-Glutamyl-tRNA(Glu). tRNA(Glu) + L-Glutamate + ATP <=> L-Glutamyl-tRNA(Glu) + Diphosphate + AMP (R05578, EC 6.1.1.17). Catalysed by glutamyl-tRNA synthetase: EXE57_18340.
  L-Glutamyl-tRNA(Glu) <=> (S)-4-Amino-5-oxopentanoate. L-Glutamyl-tRNA(Glu) + NADPH + H+ <=> (S)-4-Amino-5-oxopentanoate + tRNA(Glu) + NADP+ (R04109, EC 1.2.1.70). Catalysed by glutamyl-tRNA reductase: EXE57_09735.
  (S)-4-Amino-5-oxopentanoate <=> 5-Aminolevulinate. 5-Aminolevulinate <=> (S)-4-Amino-5-oxopentanoate (R02272, EC 5.4.3.8). Catalysed by glutamate-1-semialdehyde 2,1-aminomutase: hemL (EXE57_09700), EXE57_15535.
  5-Aminolevulinate <=> Porphobilinogen. 2 5-Aminolevulinate <=> Porphobilinogen + 2 H2O (R00036, EC 4.2.1.24). Catalysed by porphobilinogen synthase: hemB (EXE57_09720).
  Porphobilinogen <=> Hydroxymethylbilane. 4 Porphobilinogen + H2O <=> Hydroxymethylbilane + 4 Ammonia (R00084, EC 2.5.1.61). Catalysed by hydroxymethylbilane synthase: hemC (EXE57_09730).
  Hydroxymethylbilane <=> Uroporphyrinogen III. Hydroxymethylbilane <=> Uroporphyrinogen III + H2O (R03165, EC 4.2.1.75). Catalysed by uroporphyrinogen III methyltransferase / synthase: EXE57_09725.
  Uroporphyrinogen III <=> Precorrin 2. 2 S-Adenosyl-L-methionine + Uroporphyrinogen III <=> 2 S-Adenosyl-L-homocysteine + Precorrin 2 (R03194, EC 2.1.1.107). Catalysed by uroporphyrin-III C-methyltransferase / precorrin-2 dehydrogenase / sirohydrochlorin ferrochelatase: cobA (EXE57_01650); uroporphyrinogen III methyltransferase / synthase: EXE57_09725.
  Precorrin 2 <=> Sirohydrochlorin. Precorrin 2 + NAD+ <=> Sirohydrochlorin + NADH + H+ (R03947, EC 1.3.1.76). Catalysed by uroporphyrin-III C-methyltransferase / precorrin-2 dehydrogenase / sirohydrochlorin ferrochelatase: cobA.
  3-Phospho-D-glycerate <=> 3-Phosphonooxypyruvate. 3-Phospho-D-glycerate + NAD+ <=> 3-Phosphonooxypyruvate + NADH + H+ (R01513, EC 1.1.1.95). Catalysed by D-3-phosphoglycerate dehydrogenase / 2-oxoglutarate reductase: EXE57_18210.
  D-Fructose 6-phosphate <=> D-Fructose 1,6-bisphosphate. Diphosphate + D-Fructose 6-phosphate <=> Orthophosphate + D-Fructose 1,6-bisphosphate (R00764, EC 2.7.1.90). Catalysed by ATP-dependent phosphofructokinase / diphosphate-dependent phosphofructokinase: EXE57_19460.
  D-Ribose 5-phosphate <=> 5-Phospho-alpha-D-ribose 1-diphosphate. ATP + D-Ribose 5-phosphate <=> AMP + 5-Phospho-alpha-D-ribose 1-diphosphate (R01049, EC 2.7.6.1). Catalysed by ribose-phosphate pyrophosphokinase: EXE57_07780.
  L-Serine <=> 5,10-Methylenetetrahydromethanopterin. L-Serine + 5,6,7,8-Tetrahydromethanopterin <=> 5,10-Methylenetetrahydromethanopterin + Glycine + H2O (R09099, EC 2.1.2.1). Catalysed by glycine hydroxymethyltransferase: EXE57_03390.
  2-Phospho-D-glycerate <=> 3-Phospho-D-glycerate (R01518, EC 5.4.2.11). Catalysed by 2,3-bisphosphoglycerate-dependent phosphoglycerate mutase: EXE57_15015.
  alpha-D-Glucose 6-phosphate <=> beta-D-Fructose 6-phosphate (R02740, EC 5.3.1.9). Catalysed by glucose-6-phosphate isomerase: EXE57_01270.
  Homogentisate <=> 4-Maleylacetoacetate. Homogentisate + Oxygen <=> 4-Maleylacetoacetate (R02519, EC 1.13.11.5). Catalysed by homogentisate 1,2-dioxygenase: EXE57_09270.
  Maleylpyruvate <=> 3-Fumarylpyruvate (R03868, EC 5.2.1.4). Catalysed by maleylpyruvate isomerase: EXE57_01185.
  Formate <=> CO2. Formate + NAD+ <=> H+ + CO2 + NADH (R00519, EC 1.17.1.9). Catalysed by formate dehydrogenase major subunit: EXE57_09285; formate dehydrogenase iron-sulfur subunit: EXE57_09280; formate dehydrogenase subunit delta: EXE57_09290; formate dehydrogenase subunit gamma: EXE57_09275.
  D-Gluconic acid <=> 6-Phospho-D-gluconate. ATP + D-Gluconic acid <=> ADP + 6-Phospho-D-gluconate (R01737, EC 2.7.1.12). Catalysed by gluconokinase: EXE57_17010.
  L-Aspartate 4-semialdehyde <=> (2S,4S)-4-Hydroxy-2,3,4,5-tetrahydrodipicolinate. L-Aspartate 4-semialdehyde + Pyruvate <=> (2S,4S)-4-Hydroxy-2,3,4,5-tetrahydrodipicolinate + H2O (R10147, EC 4.3.3.7). Catalysed by 4-hydroxy-tetrahydrodipicolinate synthase: dapA (EXE57_03620), EXE57_11605.
  Pimeloyl-CoA <=> 6-Carboxyhex-2-enoyl-CoA. Pimeloyl-CoA + NAD+ <=> 6-Carboxyhex-2-enoyl-CoA + NADH + H+ (R05311, EC 1.3.1.62). Catalysed by pimeloyl-CoA dehydrogenase large subunit: EXE57_15785; pimeloyl-CoA dehydrogenase small subunit: EXE57_15780.
  3-Hydroxypimeloyl-CoA <=> 3-Oxopimeloyl-CoA. 3-Hydroxypimeloyl-CoA + NAD+ <=> 3-Oxopimeloyl-CoA + NADH + H+ (R05305, EC 1.1.1.35). Catalysed by 3-hydroxyacyl-CoA dehydrogenase / enoyl-CoA hydratase / 3-hydroxybutyryl-CoA epimerase: EXE57_12725.
  Xanthine <=> Urate. Xanthine + NAD+ + H2O <=> Urate + NADH + H+ (R02103, EC 1.17.1.4). Catalysed by xanthine dehydrogenase small subunit: EXE57_07435; xanthine dehydrogenase large subunit: EXE57_07430.
  Urate <=> 5-Hydroxyisourate. Urate + Oxygen + H2O <=> 5-Hydroxyisourate + Hydrogen peroxide (R02106, EC 1.7.3.3). Catalysed by urate oxidase: pucL (EXE57_07460).
  5-Hydroxyisourate <=> 5-Hydroxy-2-oxo-4-ureido-2,5-dihydro-1H-imidazole-5-carboxylate. 5-Hydroxyisourate + H2O <=> 5-Hydroxy-2-oxo-4-ureido-2,5-dihydro-1H-imidazole-5-carboxylate (R06601, EC 3.5.2.17). Catalysed by 5-hydroxyisourate hydrolase: uraH (EXE57_07450).
  5-Hydroxy-2-oxo-4-ureido-2,5-dihydro-1H-imidazole-5-carboxylate <=> (S)-Allantoin. 5-Hydroxy-2-oxo-4-ureido-2,5-dihydro-1H-imidazole-5-carboxylate <=> (S)-Allantoin + CO2 (R06604, EC 4.1.1.97). Catalysed by 2-oxo-4-hydroxy-4-carboxy-5-ureidoimidazoline decarboxylase: uraD (EXE57_07455).
  (S)-Allantoin <=> Allantoate. (S)-Allantoin + H2O <=> Allantoate (R02425, EC 3.5.2.5). Catalysed by allantoinase: allB (EXE57_07445).
  Ammonia <=> L-Glutamine. ATP + L-Glutamate + Ammonia <=> ADP + Orthophosphate + L-Glutamine (R00253, EC 6.3.1.2). Catalysed by glutamine synthetase: EXE57_01580, glnA (EXE57_03790), EXE57_04100.
  (S)-Ureidoglycine <=> (S)-Ureidoglycolate. (S)-Ureidoglycine + H2O <=> (S)-Ureidoglycolate + Ammonia (R05554, EC 3.5.3.26). Catalysed by (S)-ureidoglycine aminohydrolase: EXE57_07440.
  1,3,7-Trimethyluric acid <=> 3,6,8-Trimethylallantoin. 1,3,7-Trimethyluric acid + Oxygen + 2 H2O <=> 3,6,8-Trimethylallantoin + CO2 + Hydrogen peroxide (R07981, EC 1.7.3.3). Catalysed by urate oxidase: pucL.
  Acrylic acid <=> Acrylamide. Acrylic acid + Ammonia <=> Acrylamide + H2O (R05551, EC 3.5.1.4). Catalysed by amidase: EXE57_06200, EXE57_08555, EXE57_09245, EXE57_16950.
  3'-Phosphoadenylyl sulfate <=> Adenylyl sulfate. 3'-Phosphoadenylyl sulfate + H2O <=> Adenylyl sulfate + Orthophosphate (R00508, EC 3.1.3.7). Catalysed by 3'(2'), 5'-bisphosphate nucleotidase: EXE57_07760.
  O-Succinyl-L-homoserine + Hydrogen sulfide <=> L-Homocysteine + Succinate (R01288, EC 2.5.1.48). Catalysed by cystathionine gamma-synthase: EXE57_16000, EXE57_18440.
  Hydrogen sulfide <=> Polysulfide. n Hydrogen sulfide + n Quinone <=> Polysulfide + n Hydroquinone (R10152, EC 1.8.5.4). Catalysed by sulfide:quinone oxidoreductase: EXE57_05620, EXE57_16955.
  Thiosulfate <=> Sulfite. Thiosulfate + Cyanide ion <=> Sulfite + Thiocyanate (R01931, EC 2.8.1.1). Catalysed by thiosulfate/3-mercaptopyruvate sulfurtransferase: EXE57_00625, EXE57_14725.
  Carbamoyl phosphate <=> Ammonia + CO2. ATP + Ammonia + HCO3- <=> ADP + Carbamoyl phosphate + H2O (R00150, EC 2.7.2.2). Catalysed by carbamate kinase: EXE57_06145.
  D-Glucose 1-phosphate <=> UDP-glucose. UTP + D-Glucose 1-phosphate <=> Diphosphate + UDP-glucose (R00289, EC 2.7.7.9). Catalysed by UTP--glucose-1-phosphate uridylyltransferase: EXE57_08615.
  UDP-glucose <=> UDP-glucuronate. UDP-glucose + H2O + 2 NAD+ <=> UDP-glucuronate + 2 NADH + 2 H+ (R00286, EC 1.1.1.22). Catalysed by UDPglucose 6-dehydrogenase: EXE57_14665.
  O-Phospho-L-serine <=> L-Serine. O-Phospho-L-serine + H2O <=> L-Serine + Orthophosphate (R00582, EC 3.1.3.3). Catalysed by phosphoserine phosphatase: serB (EXE57_01510), EXE57_19260.
  Ethanol <=> Acetaldehyde. Ethanol + NADP+ <=> Acetaldehyde + NADPH + H+ (R00746, EC 1.1.1.2). Catalysed by alcohol dehydrogenase (NADP+): EXE57_13220.
  Ethanol <=> Acetaldehyde. Ethanol + NAD+ <=> Acetaldehyde + NADH + H+ (R00754, EC 1.1.1.1). Catalysed by alcohol dehydrogenase, propanol-preferring: EXE57_02435, EXE57_05555, EXE57_12295, EXE57_17540.
  D-Fructose 1-phosphate <=> Glycerone phosphate. D-Fructose 1-phosphate <=> Glycerone phosphate + D-Glyceraldehyde (R02568, EC 4.1.2.13). Catalysed by fructose-bisphosphate aldolase, class I: EXE57_03985; fructose-bisphosphate aldolase, class II: fbaA.
  alpha-D-Glucose <=> beta-D-Glucose (R01602, EC 5.1.3.3). Catalysed by aldose 1-epimerase: EXE57_10185.
  beta-D-Glucose <=> beta-D-Glucose 6-phosphate. ATP + beta-D-Glucose <=> ADP + beta-D-Glucose 6-phosphate (R01600, EC 2.7.1.2). Catalysed by glucokinase: EXE57_19385, EXE57_19390.
  alpha-D-Glucose <=> alpha-D-Glucose 6-phosphate. ATP + alpha-D-Glucose <=> ADP + alpha-D-Glucose 6-phosphate (R01786, EC 2.7.1.2). Catalysed by glucokinase: EXE57_19385, EXE57_19390.
  D-Glucose 1-phosphate <=> alpha-D-Glucose 6-phosphate (R00959, EC 5.4.2.2). Catalysed by phosphoglucomutase: EXE57_13360.
  Butanoyl-CoA <=> Crotonoyl-CoA. Butanoyl-CoA + NADP+ <=> Crotonoyl-CoA + NADPH + H+ (R09738, EC 1.3.1.86). Catalysed by crotonyl-CoA reductase: ccrA (EXE57_04975).
  Benzoyl phosphate <=> Benzoate. Benzoyl phosphate + H2O <=> Benzoate + Orthophosphate (R01421, EC 3.6.1.7). Catalysed by acylphosphatase: EXE57_12225.
  Cholesterol <=> Cholest-4-en-3-one. Cholesterol + Oxygen <=> Cholest-4-en-3-one + Hydrogen peroxide (R01459, EC 1.1.3.6). Catalysed by cholesterol oxidase: EXE57_07475.
  Pyridoxamine <=> Pyridoxal. Pyridoxamine + H2O + Oxygen <=> Pyridoxal + Ammonia + Hydrogen peroxide (R01710, EC 1.4.3.5). Catalysed by pyridoxamine 5'-phosphate oxidase: pdxH (EXE57_08915).
  Pyridoxine <=> Pyridoxal. Pyridoxine + Oxygen <=> Pyridoxal + Hydrogen peroxide (R01711, EC 1.4.3.5). Catalysed by pyridoxamine 5'-phosphate oxidase: pdxH.
  L-Homoserine <=> O-Phospho-L-homoserine. ATP + L-Homoserine <=> ADP + O-Phospho-L-homoserine (R01771, EC 2.7.1.39). Catalysed by homoserine kinase: EXE57_05225.
  O-Phospho-L-homoserine <=> L-Threonine. O-Phospho-L-homoserine + H2O <=> L-Threonine + Orthophosphate (R01466, EC 4.2.3.1). Catalysed by threonine synthase: EXE57_05230, EXE57_15180.
  L-Threonine <=> Glycine. L-Threonine <=> Glycine + Acetaldehyde (R00751, EC 4.1.2.48). Catalysed by threonine aldolase: EXE57_19475.
  L-Homoserine <=> L-Aspartate 4-semialdehyde. L-Homoserine + NAD+ <=> L-Aspartate 4-semialdehyde + NADH + H+ (R01773, EC 1.1.1.3). Catalysed by homoserine dehydrogenase: EXE57_05235.
  L-Homoserine <=> L-Aspartate 4-semialdehyde. L-Homoserine + NADP+ <=> L-Aspartate 4-semialdehyde + NADPH + H+ (R01775, EC 1.1.1.3). Catalysed by homoserine dehydrogenase: EXE57_05235.
  Androsta-1,4-diene-3,17-dione <=> 9alpha-Hydroxyandrosta-1,4-diene-3,17-dione. Androsta-1,4-diene-3,17-dione + 2 Reduced ferredoxin + 2 H+ + Oxygen <=> 9alpha-Hydroxyandrosta-1,4-diene-3,17-dione + 2 Oxidized ferredoxin + H2O (R09860, EC 1.14.15.30). Catalysed by 3-ketosteroid 9alpha-monooxygenase subunit B: EXE57_01175.
  N-Succinyl-LL-2,6-diaminoheptanedioate <=> LL-2,6-Diaminoheptanedioate. N-Succinyl-LL-2,6-diaminoheptanedioate + H2O <=> Succinate + LL-2,6-Diaminoheptanedioate (R02734, EC 3.5.1.18). Catalysed by succinyl-diaminopimelate desuccinylase: EXE57_16560.
  LL-2,6-Diaminoheptanedioate <=> meso-2,6-Diaminoheptanedioate (R02735, EC 5.1.1.7). Catalysed by diaminopimelate epimerase: EXE57_08335.
  meso-2,6-Diaminoheptanedioate <=> L-Lysine. meso-2,6-Diaminoheptanedioate <=> L-Lysine + CO2 (R00451, EC 4.1.1.20). Catalysed by diaminopimelate decarboxylase: lysA (EXE57_05240).
  D-Fructose <=> D-Fructose 1-phosphate. Protein N(pi)-phospho-L-histidine + D-Fructose <=> Protein histidine + D-Fructose 1-phosphate (R03232, EC 2.7.1.202). Catalysed by fructose PTS system EIIBC or EIIC component: EXE57_18980.
  D-Allose 6-phosphate <=> D-Allulose 6-phosphate (R09030, EC 5.3.1.6). Catalysed by ribose 5-phosphate isomerase B: rpiB, EXE57_17755.
  3-Hydroxy-3-(4-methylpent-3-en-1-yl)glutaryl-CoA <=> 7-Methyl-3-oxo-6-octenoyl-CoA. 3-Hydroxy-3-(4-methylpent-3-en-1-yl)glutaryl-CoA <=> 7-Methyl-3-oxo-6-octenoyl-CoA + Acetate (R08090, EC 4.1.3.4). Catalysed by hydroxymethylglutaryl-CoA lyase: EXE57_11295, EXE57_11745.
  (2E)-5-Methylhexa-2,4-dienoyl-CoA <=> 3-Hydroxy-5-methylhex-4-enoyl-CoA. (2E)-5-Methylhexa-2,4-dienoyl-CoA + H2O <=> 3-Hydroxy-5-methylhex-4-enoyl-CoA (R08093, EC 4.2.1.17). Catalysed by enoyl-CoA hydratase: EXE57_04865, EXE57_06075; 3-hydroxyacyl-CoA dehydrogenase / enoyl-CoA hydratase / 3-hydroxybutyryl-CoA epimerase: EXE57_12725.
  3-Hydroxy-5-methylhex-4-enoyl-CoA <=> 5-Methyl-3-oxo-4-hexenoyl-CoA. 3-Hydroxy-5-methylhex-4-enoyl-CoA + NAD+ <=> 5-Methyl-3-oxo-4-hexenoyl-CoA + NADH + H+ (R08094, EC 1.1.1.35). Catalysed by 3-hydroxyacyl-CoA dehydrogenase / enoyl-CoA hydratase / 3-hydroxybutyryl-CoA epimerase: EXE57_12725.
  O-Phospho-L-serine <=> 3-Phosphonooxypyruvate. O-Phospho-L-serine + 2-Oxoglutarate <=> 3-Phosphonooxypyruvate + L-Glutamate (R04173, EC 2.6.1.52). Catalysed by phosphoserine aminotransferase: EXE57_08970.
  2,3,4,5-Tetrahydrodipicolinate <=> (2S,4S)-4-Hydroxy-2,3,4,5-tetrahydrodipicolinate. 2,3,4,5-Tetrahydrodipicolinate + NAD+ + H2O <=> (2S,4S)-4-Hydroxy-2,3,4,5-tetrahydrodipicolinate + NADH + H+ (R04198, EC 1.17.1.8). Catalysed by 4-hydroxy-tetrahydrodipicolinate reductase: dapB (EXE57_09625), EXE57_19055.
  2,3,4,5-Tetrahydrodipicolinate <=> (2S,4S)-4-Hydroxy-2,3,4,5-tetrahydrodipicolinate. 2,3,4,5-Tetrahydrodipicolinate + NADP+ + H2O <=> (2S,4S)-4-Hydroxy-2,3,4,5-tetrahydrodipicolinate + NADPH + H+ (R04199, EC 1.17.1.8). Catalysed by 4-hydroxy-tetrahydrodipicolinate reductase: dapB, EXE57_19055.
  2,3,4,5-Tetrahydrodipicolinate <=> N-Succinyl-2-L-amino-6-oxoheptanedioate. Succinyl-CoA + 2,3,4,5-Tetrahydrodipicolinate + H2O <=> CoA + N-Succinyl-2-L-amino-6-oxoheptanedioate (R04365, EC 2.3.1.117). Catalysed by 2,3,4,5-tetrahydropyridine-2,6-dicarboxylate N-succinyltransferase: dapD (EXE57_16480).
  N-Succinyl-LL-2,6-diaminoheptanedioate <=> N-Succinyl-2-L-amino-6-oxoheptanedioate. N-Succinyl-LL-2,6-diaminoheptanedioate + 2-Oxoglutarate <=> N-Succinyl-2-L-amino-6-oxoheptanedioate + L-Glutamate (R04475, EC 2.6.1.17). Catalysed by acetylornithine/N-succinyldiaminopimelate aminotransferase: EXE57_02720; N-succinyldiaminopimelate aminotransferase: EXE57_13815.
  Chloroacetaldehyde <=> Chloroacetic acid. Chloroacetaldehyde + NAD+ + H2O <=> Chloroacetic acid + NADH + H+ (R05286, EC 1.2.1.3). Catalysed by aldehyde dehydrogenase (NAD+): EXE57_07055.
  Chloroacetic acid <=> Glycolate. Chloroacetic acid + H2O <=> Glycolate + Hydrochloric acid (R05287, EC 3.8.1.2). Catalysed by 2-haloacid dehalogenase: EXE57_12480, EXE57_16510.
  trans-3-Chloro-2-propene-1-ol <=> trans-3-Chloroallyl aldehyde. trans-3-Chloro-2-propene-1-ol + NAD+ <=> trans-3-Chloroallyl aldehyde + NADH + H+ (R05233, EC 1.1.1.1). Catalysed by alcohol dehydrogenase, propanol-preferring: EXE57_02435, EXE57_05555, EXE57_12295, EXE57_17540.
  trans-3-Chloroallyl aldehyde <=> trans-3-Chloroacrylic acid. trans-3-Chloroallyl aldehyde + H2O <=> trans-3-Chloroacrylic acid + 2 H+ (R05237, EC 1.2.1.3). Catalysed by aldehyde dehydrogenase (NAD+): EXE57_07055.
  cis-3-Chloro-2-propene-1-ol <=> cis-3-Chloroallyl aldehyde. cis-3-Chloro-2-propene-1-ol + NAD+ <=> cis-3-Chloroallyl aldehyde + NADH + H+ (R05234, EC 1.1.1.1). Catalysed by alcohol dehydrogenase, propanol-preferring: EXE57_02435, EXE57_05555, EXE57_12295, EXE57_17540.
  cis-3-Chloroallyl aldehyde <=> cis-3-Chloroacrylic acid. cis-3-Chloroallyl aldehyde + H2O <=> cis-3-Chloroacrylic acid + 2 H+ (R05238, EC 1.2.1.3). Catalysed by aldehyde dehydrogenase (NAD+): EXE57_07055.
  Phenylpropanoate <=> cis-3-(Carboxy-ethyl)-3,5-cyclo-hexadiene-1,2-diol. Phenylpropanoate + Oxygen + NADH + H+ <=> cis-3-(Carboxy-ethyl)-3,5-cyclo-hexadiene-1,2-diol + NAD+ (R06782, EC 1.14.12.19). Catalysed by 3-phenylpropionate/trans-cinnamate dioxygenase ferredoxin reductase component: EXE57_19440; 3-phenylpropionate/trans-cinnamate dioxygenase ferredoxin component: EXE57_01355.
  1-Hydroxymethylnaphthalene <=> 1-Naphthaldehyde. 1-Hydroxymethylnaphthalene + NAD+ <=> 1-Naphthaldehyde + NADH + H+ (R06917, EC 1.1.1.1). Catalysed by alcohol dehydrogenase, propanol-preferring: EXE57_02435, EXE57_05555, EXE57_12295, EXE57_17540.
  (2-Naphthyl)methanol <=> 2-Naphthaldehyde. (2-Naphthyl)methanol + NAD+ <=> 2-Naphthaldehyde + NADH + H+ (R06927, EC 1.1.1.1). Catalysed by alcohol dehydrogenase, propanol-preferring: EXE57_02435, EXE57_05555, EXE57_12295, EXE57_17540.
  2-Phenylacetamide <=> Phenylacetic acid. 2-Phenylacetamide + H2O <=> Phenylacetic acid + Ammonia (R02540, EC 3.5.1.4). Catalysed by amidase: EXE57_06200, EXE57_08555, EXE57_09245, EXE57_16950.
  Thiobenzamide <=> Thiobenzamide S-oxide. Thiobenzamide + Oxygen + NADPH + H+ <=> Thiobenzamide S-oxide + NADP+ + H2O (R07836, EC 1.14.13.-). Catalysed by monooxygenase: EXE57_12690.
  Thiobenzamide S-oxide <=> Thiobenzamide S,S-dioxide. Thiobenzamide S-oxide + NADPH + H+ + Oxygen <=> Thiobenzamide S,S-dioxide + NADP+ + H2O (R07837, EC 1.14.13.-). Catalysed by monooxygenase: EXE57_12690.
  Benzamide <=> Benzoate. Benzamide + H2O <=> Benzoate + Ammonia (R05590, EC 3.5.1.4). Catalysed by amidase: EXE57_06200, EXE57_08555, EXE57_09245, EXE57_16950.
  Trinitrotoluene <=> 4-Hydroxylamino-2,6-dinitrotoluene. Trinitrotoluene + 2 NADPH + 2 H+ <=> 4-Hydroxylamino-2,6-dinitrotoluene + 2 NADP+ + H2O (R08014, EC 1.-.-.-). Catalysed by N-ethylmaleimide reductase: nemA (EXE57_09265).
  2,4-Diamino-6-nitrotoluene <=> 2,4-Diamino-6-hydroxylaminotoluene (R08034, EC 1.2.7.1). Catalysed by pyruvate ferredoxin oxidoreductase alpha subunit: porA; pyruvate ferredoxin oxidoreductase beta subunit: EXE57_05540; pyruvate ferredoxin oxidoreductase gamma subunit: EXE57_05530.
  Trinitrotoluene <=> 4-Hydroxylamino-2,6-dinitrotoluene. Trinitrotoluene + 2 NADH + 2 H+ <=> 4-Hydroxylamino-2,6-dinitrotoluene + 2 NAD+ + H2O (R08017, EC 1.-.-.-). Catalysed by N-ethylmaleimide reductase: nemA.
  Trinitrotoluene <=> 2-Hydroxylamino-4,6-dinitrotoluene. Trinitrotoluene + 2 NADH + 2 H+ <=> 2-Hydroxylamino-4,6-dinitrotoluene + 2 NAD+ + H2O (R08042, EC 1.-.-.-). Catalysed by N-ethylmaleimide reductase: nemA.
  5-Androstene-3,17-dione <=> Androstenedione (R09955, EC 5.3.3.1). Catalysed by steroid Delta-isomerase: EXE57_06800.
  Methanesulfonic acid <=> Sulfite. Methanesulfonic acid + Reduced FMN + Oxygen <=> FMN + Sulfite + H2O + Formaldehyde (R10206, EC 1.14.14.34, 1.14.14.5). Catalysed by FMN reductase: EXE57_07855, EXE57_12420; alkanesulfonate monooxygenase: EXE57_11355.
  2-Furoyl-CoA <=> S-(5-Hydroxy-2-furoyl)-CoA. 2-Furoyl-CoA + Acceptor + H2O <=> S-(5-Hydroxy-2-furoyl)-CoA + Reduced acceptor (R02987, EC 1.3.99.8). Catalysed by 2-furoyl-CoA dehydrogenase FAD binding subunit: EXE57_06220.
  (2E)-3-[(3aS,4S,5R,7aS)-5-Hydroxy-7a-methyl-1-oxooctahydro-1H-inden-4-yl]prop-2-enoyl-CoA <=> 3-[(3aS,4S,5R,7aS)-5-Hydroxy-7a-methyl-1-oxooctahydro-1H-inden-4-yl]-3-hydroxypropanoyl-CoA. (2E)-3-[(3aS,4S,5R,7aS)-5-Hydroxy-7a-methyl-1-oxooctahydro-1H-inden-4-yl]prop-2-enoyl-CoA + H2O <=> 3-[(3aS,4S,5R,7aS)-5-Hydroxy-7a-methyl-1-oxooctahydro-1H-inden-4-yl]-3-hydroxypropanoyl-CoA (R13477, EC 4.2.1.-). Catalysed by enoyl-CoA hydratase: EXE57_07080.

Other genes on the map
  EXE57_12680: CoA transferase [K01796; EC 5.1.99.4]

This pathway is Microbial metabolism in diverse environments - Nocardioides euryhalodurans.
KEGG pathway noy01120

Modules complete in this genome
  Pentose phosphate pathway (Pentose phosphate cycle) (M00004)
  Pentose phosphate pathway, oxidative phase, glucose-6P => ribulose-5P (M00006)
  Pentose phosphate pathway, non-oxidative phase, fructose-6P => ribose-5P (M00007)

Related pathways
  Glycolysis / Gluconeogenesis; Citrate cycle (TCA cycle); Pentose phosphate pathway; Fructose and mannose metabolism; Ascorbate and aldarate metabolism; Purine metabolism; Glycine, serine and threonine metabolism; Lysine biosynthesis; Lysine degradation; Tyrosine metabolism; Phenylalanine metabolism; Benzoate degradation; Inositol phosphate metabolism; Pyruvate metabolism; Chloroalkane and chloroalkene degradation; Naphthalene degradation; Aminobenzoate degradation; Glyoxylate and dicarboxylate metabolism; Nitrotoluene degradation; Styrene degradation; Methane metabolism; Carbon fixation by Calvin cycle; Other carbon fixation pathways; Vitamin B6 metabolism; Nicotinate and nicotinamide metabolism; Limonene degradation; Pinene, camphor and geraniol degradation; Nitrogen metabolism; Sulfur metabolism; Caprolactam degradation; Steroid degradation
